A KEGG organism pathway
Organism: Wolbachia endosymbiont of Carposina sasakii (Prokaryotes > Bacteria > Alphaproteobacteria > Wolbachia)
Derived from the reference map by orthology, which does not show that the pathway is active here.

Reaction sequence 1 (genes listed for only part of it)
1) D-Glyceraldehyde 3-phosphate + Pyruvate <=> 1-Deoxy-D-xylulose 5-phosphate. Reaction R05636. No gene is listed for this step.
2) 1-Deoxy-D-xylulose 5-phosphate => 2-C-Methyl-D-erythritol 4-phosphate. 2-C-Methyl-D-erythritol 4-phosphate + NADP+ <=> 1-Deoxy-D-xylulose 5-phosphate + NADPH + H+ (R05688, EC 1.1.1.267). Catalysed by 1-deoxy-D-xylulose-5-phosphate reductoisomerase: wCauA_00190.
3) 2-C-Methyl-D-erythritol 4-phosphate => 4-(Cytidine 5'-diphospho)-2-C-methyl-D-erythritol. 2-C-Methyl-D-erythritol 4-phosphate + CTP <=> 4-(Cytidine 5'-diphospho)-2-C-methyl-D-erythritol + Diphosphate (R05633, EC 2.7.7.60). Catalysed by 2-C-methyl-D-erythritol 4-phosphate cytidylyltransferase / 2-C-methyl-D-erythritol 2,4-cyclodiphosphate synthase: ispD (wCauA_00475).
4) 4-(Cytidine 5'-diphospho)-2-C-methyl-D-erythritol => 2-Phospho-4-(cytidine 5'-diphospho)-2-C-methyl-D-erythritol. 4-(Cytidine 5'-diphospho)-2-C-methyl-D-erythritol + ATP <=> 2-Phospho-4-(cytidine 5'-diphospho)-2-C-methyl-D-erythritol + ADP (R05634, EC 2.7.1.148). Catalysed by 4-diphosphocytidyl-2-C-methyl-D-erythritol kinase: wCauA_04055.
5) 2-Phospho-4-(cytidine 5'-diphospho)-2-C-methyl-D-erythritol => 2-C-Methyl-D-erythritol 2,4-cyclodiphosphate. 2-Phospho-4-(cytidine 5'-diphospho)-2-C-methyl-D-erythritol <=> 2-C-Methyl-D-erythritol 2,4-cyclodiphosphate + CMP (R05637, EC 4.6.1.12). Catalysed by 2-C-methyl-D-erythritol 4-phosphate cytidylyltransferase / 2-C-methyl-D-erythritol 2,4-cyclodiphosphate synthase: ispD.
6) 2-C-Methyl-D-erythritol 2,4-cyclodiphosphate => 1-Hydroxy-2-methyl-2-butenyl 4-diphosphate. 2-C-Methyl-D-erythritol 2,4-cyclodiphosphate + 2 Reduced ferredoxin <=> 1-Hydroxy-2-methyl-2-butenyl 4-diphosphate + H2O + 2 Oxidized ferredoxin (R08689, EC 1.17.7.1). Catalysed by (E)-4-hydroxy-3-methylbut-2-enyl-diphosphate synthase: ispG (wCauA_01935). Alternatively: 1-Hydroxy-2-methyl-2-butenyl 4-diphosphate + H2O + Oxidized flavodoxin <=> 2-C-Methyl-D-erythritol 2,4-cyclodiphosphate + Reduced flavodoxin (R10859, EC 1.17.7.3). Catalysed by (E)-4-hydroxy-3-methylbut-2-enyl-diphosphate synthase: ispG.
7) 1-Hydroxy-2-methyl-2-butenyl 4-diphosphate => Isopentenyl diphosphate. 1-Hydroxy-2-methyl-2-butenyl 4-diphosphate + 2 Reduced ferredoxin + 2 H+ <=> Isopentenyl diphosphate + 2 Oxidized ferredoxin + H2O (R05884, EC 1.17.7.4). Catalysed by 4-hydroxy-3-methylbut-2-en-1-yl diphosphate reductase: ispH (wCauA_01265).
8) Isopentenyl diphosphate <=> Dimethylallyl diphosphate. Reaction R01123. No gene is listed for this step.

Reaction sequence 2 (genes listed for only part of it)
1) Dimethylallyl diphosphate + Isopentenyl diphosphate => Geranyl diphosphate. Dimethylallyl diphosphate + Isopentenyl diphosphate <=> Diphosphate + Geranyl diphosphate (R01658, EC 2.5.1.1). Catalysed by farnesyl diphosphate synthase: wCauA_00865.
2) Geranyl diphosphate + Isopentenyl diphosphate => trans,trans-Farnesyl diphosphate. Geranyl diphosphate + Isopentenyl diphosphate <=> Diphosphate + trans,trans-Farnesyl diphosphate (R02003, EC 2.5.1.10). Catalysed by farnesyl diphosphate synthase: wCauA_00865.
3) trans,trans-Farnesyl diphosphate + Isopentenyl diphosphate => Geranylgeranyl diphosphate. Reaction R02061. No gene is listed for this step.

Further reactions
  trans-Anhydromevalonate 5-phosphate => Isopentenyl phosphate. trans-Anhydromevalonate 5-phosphate <=> Isopentenyl phosphate + CO2 (R12895, EC 4.1.1.126). Catalysed by flavin prenyltransferase: wCauA_03450.
  1-Hydroxy-2-methyl-2-butenyl 4-diphosphate => Dimethylallyl diphosphate. Dimethylallyl diphosphate + 2 Oxidized ferredoxin + H2O <=> 1-Hydroxy-2-methyl-2-butenyl 4-diphosphate + 2 Reduced ferredoxin + 2 H+ (R08210, EC 1.17.7.4). Catalysed by 4-hydroxy-3-methylbut-2-en-1-yl diphosphate reductase: ispH.
  trans,trans-Farnesyl diphosphate => di-trans,poly-cis-Undecaprenyl diphosphate. trans,trans-Farnesyl diphosphate + 8 Isopentenyl diphosphate <=> di-trans,poly-cis-Undecaprenyl diphosphate + 8 Diphosphate (R06447, EC 2.5.1.31). Catalysed by undecaprenyl diphosphate synthase: uppS (wCauA_05615).
  trans,trans-Farnesyl diphosphate => all-trans-Octaprenyl diphosphate. trans,trans-Farnesyl diphosphate + 5 Isopentenyl diphosphate <=> all-trans-Octaprenyl diphosphate + 5 Diphosphate (R09248, EC 2.5.1.90). Catalysed by octaprenyl-diphosphate synthase: wCauA_04505.

This pathway is Terpenoid backbone biosynthesis - Wolbachia endosymbiont of Carposina sasakii.
KEGG pathway wec00900
Class: Metabolism > Metabolism of terpenoids and polyketides
